AGORA2 Enterococcus faecalis B3042: Citric acid cycle
Organism: Enterococcus faecalis B3042
4 reactions and 6 genes.

1. Citrate Lyase, EC 4.1.3.6
   Citrate → Acetate + Oxaloacetate  (cytosol)
   Genes: SAE_RS04110 or SAE_RS04105 or SAE_RS04115

2. Malate Dehydrogenase, EC 1.1.1.299, 1.1.1.37
   L-malate + NAD+ ⇌ H+ + NADH + Oxaloacetate  (cytosol)
   Genes: 1157362.3.245_38.peg or 1157362.3.613_38.peg

3. fumarate reductase, EC 1.3.99.1
   Fumarate + Ubiquinol-8 → Ubiquinone-8 + Succinate  (cytosol)

4. succinate dehydrogenase, EC 1.3.5.2
   FAD + Succinate ⇌ FADH2 + Fumarate  (cytosol)
   Genes: SAE_RS17265